Pathway: Biosynthesis of nucleotide sugars - Thiomonas arsenitoxydans
KEGG pathway thi01250
Organism: Thiomonas arsenitoxydans (Prokaryotes > Bacteria > Betaproteobacteria > Thiomonas)
Derived from the reference map by orthology, which does not show that the pathway is active here.
Class: Pathway map

UDP-MurNAc biosynthesis, Fru-6P => UDP-MurNAc (module M00995, complete in this genome):
1. D-Fructose 6-phosphate => D-Glucosamine 6-phosphate. L-Glutamine + D-Fructose 6-phosphate <=> L-Glutamate + D-Glucosamine 6-phosphate (R00768, EC 2.6.1.16). Catalysed by glutamine---fructose-6-phosphate transaminase (isomerizing): glmS (THI_0724).
2. D-Glucosamine 6-phosphate => alpha-D-Glucosamine 1-phosphate. alpha-D-Glucosamine 1-phosphate <=> D-Glucosamine 6-phosphate (R02060, EC 5.4.2.10). Catalysed by phosphoglucosamine mutase: glmM (THI_2145).
3. alpha-D-Glucosamine 1-phosphate => N-Acetyl-alpha-D-glucosamine 1-phosphate. Acetyl-CoA + alpha-D-Glucosamine 1-phosphate <=> CoA + N-Acetyl-alpha-D-glucosamine 1-phosphate (R05332, EC 2.3.1.157). Catalysed by bifunctional UDP-N-acetylglucosamine pyrophosphorylase / glucosamine-1-phosphate N-acetyltransferase: glmU (THI_0726).
4. N-Acetyl-alpha-D-glucosamine 1-phosphate => UDP-N-acetyl-alpha-D-glucosamine. UTP + N-Acetyl-alpha-D-glucosamine 1-phosphate <=> Diphosphate + UDP-N-acetyl-alpha-D-glucosamine (R00416, EC 2.7.7.23). Catalysed by bifunctional UDP-N-acetylglucosamine pyrophosphorylase / glucosamine-1-phosphate N-acetyltransferase: glmU.
5. UDP-N-acetyl-alpha-D-glucosamine => UDP-N-acetyl-3-(1-carboxyvinyl)-D-glucosamine. Phosphoenolpyruvate + UDP-N-acetyl-alpha-D-glucosamine <=> UDP-N-acetyl-3-(1-carboxyvinyl)-D-glucosamine + Orthophosphate (R00660, EC 2.5.1.7). Catalysed by UDP-N-acetylglucosamine 1-carboxyvinyltransferase: murA (THI_1111).
6. UDP-N-acetyl-3-(1-carboxyvinyl)-D-glucosamine => UDP-N-acetylmuramate. UDP-N-acetylmuramate + NAD+ <=> UDP-N-acetyl-3-(1-carboxyvinyl)-D-glucosamine + NADH + H+ (R03191, EC 1.3.1.98). Catalysed by UDP-N-acetylmuramate dehydrogenase: murB (THI_1667). Alternatively: UDP-N-acetylmuramate + NADP+ <=> UDP-N-acetyl-3-(1-carboxyvinyl)-D-glucosamine + NADPH + H+ (R03192, EC 1.3.1.98). Catalysed by UDP-N-acetylmuramate dehydrogenase: murB.

ADP-LDmanHep biosynthesis, sedoheptulose-7P => ADP-LDmanHep (module M00064, complete in this genome):
1. Sedoheptulose 7-phosphate <=> D-glycero-beta-D-manno-Heptose 7-phosphate (R05645, EC 5.3.1.28). Catalysed by D-sedoheptulose 7-phosphate isomerase: diaA (THI_0556).
2. D-glycero-beta-D-manno-Heptose 7-phosphate => D-glycero-beta-D-manno-Heptose 1,7-bisphosphate. ATP + D-glycero-beta-D-manno-Heptose 7-phosphate <=> ADP + D-glycero-beta-D-manno-Heptose 1,7-bisphosphate (R05646, EC 2.7.1.167). Catalysed by D-glycero-beta-D-manno-heptose-7-phosphate kinase: THI_1291.
3. D-glycero-beta-D-manno-Heptose 1,7-bisphosphate => D-glycero-beta-D-manno-Heptose 1-phosphate. D-glycero-beta-D-manno-Heptose 1,7-bisphosphate + H2O <=> D-glycero-beta-D-manno-Heptose 1-phosphate + Orthophosphate (R05647, EC 3.1.3.82). Catalysed by D-glycero-D-manno-heptose 1,7-bisphosphate phosphatase: gmhB (THI_0025).
4. D-glycero-beta-D-manno-Heptose 1-phosphate => ADP-D-glycero-beta-D-manno-heptose. ATP + D-glycero-beta-D-manno-Heptose 1-phosphate <=> Diphosphate + ADP-D-glycero-beta-D-manno-heptose (R05644, EC 2.7.7.70). Catalysed by D-glycero-beta-D-manno-heptose 1-phosphate adenylyltransferase: THI_2897.
5. ADP-D-glycero-beta-D-manno-heptose <=> ADP-L-glycero-beta-D-manno-heptose (R05176, EC 5.1.3.20). Catalysed by ADP-L-glycero-D-manno-heptose 6-epimerase: hldD (THI_1292).

CMP-KDO biosynthesis, ribulose-5P => CMP-KDO (module M00063, complete in this genome):
1. D-Ribulose 5-phosphate => D-Arabinose 5-phosphate. D-Arabinose 5-phosphate <=> D-Ribulose 5-phosphate (R01530, EC 5.3.1.13). Catalysed by arabinose-5-phosphate isomerase: kdsD (THI_0230).
2. D-Arabinose 5-phosphate => 3-Deoxy-D-manno-octulosonate 8-phosphate. 3-Deoxy-D-manno-octulosonate 8-phosphate + Orthophosphate <=> Phosphoenolpyruvate + D-Arabinose 5-phosphate + H2O (R03254, EC 2.5.1.55). Catalysed by 2-dehydro-3-deoxyphosphooctonate aldolase (KDO 8-P synthase): kdsA (THI_2655).
3. 3-Deoxy-D-manno-octulosonate 8-phosphate => 3-Deoxy-D-manno-octulosonate. 3-Deoxy-D-manno-octulosonate 8-phosphate + H2O <=> 3-Deoxy-D-manno-octulosonate + Orthophosphate (R03350, EC 3.1.3.45). Catalysed by 3-deoxy-D-manno-octulosonate 8-phosphate phosphatase (KDO 8-P phosphatase): THI_0229.
4. 3-Deoxy-D-manno-octulosonate => CMP-3-deoxy-D-manno-octulosonate. CTP + 3-Deoxy-D-manno-octulosonate <=> Diphosphate + CMP-3-deoxy-D-manno-octulosonate (R03351, EC 2.7.7.38). Catalysed by 3-deoxy-manno-octulosonate cytidylyltransferase (CMP-KDO synthetase): kdsB (THI_2096).

dTDP-L-Rha biosynthesis, Glc-1P => dTDP-L-Rha (module M00793, complete in this genome):
1. D-Glucose 1-phosphate => dTDP-glucose. dTTP + D-Glucose 1-phosphate <=> Diphosphate + dTDP-glucose (R02328, EC 2.7.7.24). Catalysed by glucose-1-phosphate thymidylyltransferase: rfbA (THI_2967).
2. dTDP-glucose => dTDP-4-oxo-6-deoxy-D-glucose. dTDP-glucose <=> dTDP-4-oxo-6-deoxy-D-glucose + H2O (R06513, EC 4.2.1.46). Catalysed by dTDP-glucose 4,6-dehydratase: rfbB (THI_2969).
3. dTDP-4-oxo-6-deoxy-D-glucose <=> dTDP-4-dehydro-beta-L-rhamnose (R06514, EC 5.1.3.13). Catalysed by dTDP-4-dehydrorhamnose 3,5-epimerase: rfbC (THI_2966).
4. dTDP-4-dehydro-beta-L-rhamnose => dTDP-L-rhamnose. dTDP-L-rhamnose + NADP+ <=> dTDP-4-dehydro-beta-L-rhamnose + NADPH + H+ (R02777, EC 1.1.1.133). Catalysed by dTDP-4-dehydrorhamnose reductase: rfbD (THI_2968).

UDP-GalNAcA biosynthesis, UDP-GlcNAc => UDP-GalNAcA (module M01036, complete in this genome):
1. UDP-N-acetyl-alpha-D-glucosamine => UDP-N-acetyl-2-amino-2-deoxy-D-glucuronate. UDP-N-acetyl-alpha-D-glucosamine + 2 NAD+ + H2O <=> UDP-N-acetyl-2-amino-2-deoxy-D-glucuronate + 2 NADH + 2 H+ (R00421, EC 1.1.1.136). Catalysed by UDP-N-acetyl-D-glucosamine/UDP-N-acetyl-D-galactosamine dehydrogenase: vipA (THI_1624).
2. UDP-N-acetyl-2-amino-2-deoxy-D-glucuronate <=> UDP-N-acetyl-D-galactosaminuronic acid (R08706, EC 5.1.3.45). Catalysed by UDP-N-acetylglucosamine/UDP-N-acetyl-alpha-D-glucosaminouronate 4-epimerase: vipB (THI_1625).
3. From the substrate of step 1: UDP-N-acetyl-alpha-D-glucosamine <=> UDP-N-acetyl-D-galactosamine (R00418, EC 5.1.3.7). Catalysed by UDP-N-acetylglucosamine/UDP-N-acetyl-alpha-D-glucosaminouronate 4-epimerase: vipB.
4. UDP-N-acetyl-D-galactosamine => UDP-N-acetyl-D-galactosaminuronic acid. UDP-N-acetyl-D-galactosamine + 2 NAD+ + H2O <=> UDP-N-acetyl-D-galactosaminuronic acid + 2 NADH + 2 H+ (R06894, EC 1.1.1.-). Catalysed by UDP-N-acetyl-D-glucosamine/UDP-N-acetyl-D-galactosamine dehydrogenase: vipA.

UDP-MurNAc biosynthesis, anhMurNAc => UDP-MurNAc (module M00996, complete in this genome):
1. 1,6-Anhydro-N-acetyl-beta-muramate => N-Acetylmuramic acid 6-phosphate. ATP + 1,6-Anhydro-N-acetyl-beta-muramate + H2O <=> ADP + N-Acetylmuramic acid 6-phosphate (R12755, EC 2.7.1.170). Catalysed by anhydro-N-acetylmuramic acid kinase: anmK (THI_0094).
2. N-Acetylmuramic acid 6-phosphate => N-Acetylmuramate. N-Acetylmuramic acid 6-phosphate + H2O <=> N-Acetylmuramate + Orthophosphate (R11785, EC 3.1.3.105). Catalysed by N-acetyl-D-muramate 6-phosphate phosphatase: THI_1915.
3. N-Acetylmuramate => N-Acetylmuramic acid alpha-1-phosphate. N-Acetylmuramate + ATP <=> N-Acetylmuramic acid alpha-1-phosphate + ADP (R11024, EC 2.7.1.221). Catalysed by N-acetylmuramate 1-kinase: THI_0124.
4. N-Acetylmuramic acid alpha-1-phosphate => UDP-N-acetylmuramate. N-Acetylmuramic acid alpha-1-phosphate + UTP <=> UDP-N-acetylmuramate + Diphosphate (R11025, EC 2.7.7.99). Catalysed by N-acetyl-alpha-D-muramate 1-phosphate uridylyltransferase: THI_0125.

UDP-Glc biosynthesis, Glc => UDP-Glc (module M00549, complete in this genome):
1. alpha-D-Glucose => alpha-D-Glucose 6-phosphate. ATP + alpha-D-Glucose <=> ADP + alpha-D-Glucose 6-phosphate (R01786, EC 2.7.1.2). Catalysed by glucokinase: glk (THI_0007).
2. alpha-D-Glucose 6-phosphate => D-Glucose 1-phosphate. D-Glucose 1-phosphate <=> alpha-D-Glucose 6-phosphate (R00959, EC 5.4.2.2). Catalysed by phosphoglucomutase: pgm (THI_1387); phosphomannomutase / phosphoglucomutase: manB (THI_1199).
3. D-Glucose 1-phosphate => UDP-glucose. UTP + D-Glucose 1-phosphate <=> Diphosphate + UDP-glucose (R00289, EC 2.7.7.9). Catalysed by UTP--glucose-1-phosphate uridylyltransferase: galU (THI_2228).

GDP-DDmanHep biosynthesis, sedoheptulose-7P => GDP-DDmanHep (module M01028, partly present):
1. Sedoheptulose 7-phosphate <=> D-glycero-alpha-D-manno-Heptose 7-phosphate (R09769, EC 5.3.1.28). Catalysed by D-sedoheptulose 7-phosphate isomerase: diaA.
2. D-glycero-alpha-D-manno-Heptose 7-phosphate => D-glycero-alpha-D-manno-Heptose 1,7-bisphosphate. Reaction R09770. No gene is listed for this step.
3. D-glycero-alpha-D-manno-Heptose 1,7-bisphosphate => D-glycero-alpha-D-manno-Heptose 1-phosphate. D-glycero-alpha-D-manno-Heptose 1,7-bisphosphate + H2O <=> D-glycero-alpha-D-manno-Heptose 1-phosphate + Orthophosphate (R09771, EC 3.1.3.83). Catalysed by D-glycero-D-manno-heptose 1,7-bisphosphate phosphatase: gmhB.
4. D-glycero-alpha-D-manno-Heptose 1-phosphate => GDP-D-glycero-alpha-D-manno-heptose. Reaction R09772. No gene is listed for this step.

CMP-Leg5Ac7Ac biosynthesis, UDP-BacNAc4NAc => CMP-Leg5Ac7Ac (module M01011, partly present):
1. UDP-N,N'-diacetylbacillosamine => 2,4-Diacetamido-2,4,6-trideoxy-D-mannopyranose. UDP-N,N'-diacetylbacillosamine + H2O <=> UDP + 2,4-Diacetamido-2,4,6-trideoxy-D-mannopyranose (R10187, EC 3.2.1.184). Catalysed by GDP/UDP-N,N'-diacetylbacillosamine 2-epimerase (hydrolysing): THI_0582.
2. 2,4-Diacetamido-2,4,6-trideoxy-D-mannopyranose => N,N'-Diacetyllegionaminate. Reaction R10304. No gene is listed for this step.
3. N,N'-Diacetyllegionaminate => CMP-N,N'-diacetyllegionaminate. CTP + N,N'-Diacetyllegionaminate <=> CMP-N,N'-diacetyllegionaminate + Diphosphate (R10182, EC 2.7.7.82). Catalysed by CMP-N,N'-diacetyllegionaminic acid synthase: THI_3182.

Further reactions:
* CDP-4-dehydro-6-deoxy-D-glucose => CDP-4-dehydro-3,6-dideoxy-D-glucose. CDP-4-dehydro-3,6-dideoxy-D-glucose + NAD+ + H2O <=> CDP-4-dehydro-6-deoxy-D-glucose + NADH + H+ (R03391, EC 1.17.1.1). Catalysed by CDP-4-dehydro-6-deoxyglucose reductase, E3: THI_2798.
* CDP-4-dehydro-6-deoxy-D-glucose => CDP-4-dehydro-3,6-dideoxy-D-glucose. CDP-4-dehydro-3,6-dideoxy-D-glucose + NADP+ + H2O <=> CDP-4-dehydro-6-deoxy-D-glucose + NADPH + H+ (R03392, EC 1.17.1.1). Catalysed by CDP-4-dehydro-6-deoxyglucose reductase, E3: THI_2798.
* D-Mannose 6-phosphate <=> D-Mannose 1-phosphate (R01818, EC 5.4.2.8). Catalysed by phosphomannomutase / phosphoglucomutase: manB.
* UDP-glucose => UDP-glucuronate. UDP-glucose + H2O + 2 NAD+ <=> UDP-glucuronate + 2 NADH + 2 H+ (R00286, EC 1.1.1.22). Catalysed by UDPglucose 6-dehydrogenase: rkpK (THI_1477).
* UDP-glucose <=> UDP-alpha-D-galactose (R00291, EC 5.1.3.2). Catalysed by UDP-glucose 4-epimerase: galE (THI_1028).
* D-Glucose 1-phosphate => ADP-glucose. ATP + D-Glucose 1-phosphate <=> Diphosphate + ADP-glucose (R00948, EC 2.7.7.27). Catalysed by glucose-1-phosphate adenylyltransferase: glgC (THI_1386).
* alpha-D-Glucose 6-phosphate <=> D-Fructose 6-phosphate (R13199, EC 5.3.1.9). Catalysed by glucose-6-phosphate isomerase: THI_1383.
* N-Acetyl-D-glucosamine => N-Acetyl-alpha-D-glucosamine 1-phosphate. N-Acetyl-D-glucosamine + ATP <=> N-Acetyl-alpha-D-glucosamine 1-phosphate + ADP (R08968, EC 2.7.1.162, 2.7.1.-). Catalysed by N-acetylmuramate 1-kinase: THI_0124.
* D-Fructose => D-Fructose 6-phosphate. ATP + D-Fructose <=> ADP + D-Fructose 6-phosphate (R00760, EC 2.7.1.4). Catalysed by fructokinase: mak (THI_1896).

Modules complete in this genome:
* CMP-KDO biosynthesis, ribulose-5P => CMP-KDO (M00063)
* ADP-LDmanHep biosynthesis, sedoheptulose-7P => ADP-LDmanHep (M00064)
* UDP-Glc biosynthesis, Glc => UDP-Glc (M00549)
* dTDP-L-Rha biosynthesis, Glc-1P => dTDP-L-Rha (M00793)
* UDP-GlcNAc biosynthesis, prokaryotes, Fru-6P => UDP-GlcNAc (M00909)
* UDP-MurNAc biosynthesis, Fru-6P => UDP-MurNAc (M00995)
* UDP-GalNAcA biosynthesis, UDP-GlcNAc => UDP-GalNAcA (M01036)
* UDP-MurNAc biosynthesis, anhMurNAc => UDP-MurNAc (M00996)
